One subsystem of T_47D_Zielinski_2017_core (PhysiCelldFBA/dfba_sbml_models), a genome-scale metabolic model of Homo sapiens: 5 reactions and 6 genes.
The model file names no subsystems; reactions are grouped by the subsystem or pathway that their identifiers have in BiGG, VMH, KEGG or MetaCyc, so a group may be only a fragment of its pathway.

1. methylenetetrahydrofolate dehydrogenase (NADP), EC 1.5.1.5
   5,10-Methylenetetrahydrofolate + Nicotinamide adenine dinucleotide phosphate ⇌ 5,10-Methenyltetrahydrofolate + Nicotinamide adenine dinucleotide phosphate - reduced  (cytosol)
   Genes: MTHFD1

2. methenyltetrahydrofolate cyclohydrolase, EC 1.5.1.15, 3.5.4.9
   H2O + 5,10-Methenyltetrahydrofolate ⇌ 10-Formyltetrahydrofolate + H+  (cytosol)
   Genes: MTHFD1 or MTHFD2L or MTHFD2P1

3. formyltetrahydrofolate dehydrogenase, EC 1.5.1.6
   10-Formyltetrahydrofolate + H2O + Nicotinamide adenine dinucleotide phosphate → CO2 + H+ + Nicotinamide adenine dinucleotide phosphate - reduced + 5,6,7,8-Tetrahydrofolate  (cytosol)
   Genes: ALDH1L1

4. methylenetetrahydrofolate dehydrogenase (NAD), mitochondrial, EC 1.5.1.15
   5,10-Methylenetetrahydrofolate + Nicotinamide adenine dinucleotide → 5,10-Methenyltetrahydrofolate + Nicotinamide adenine dinucleotide - reduced  (mitochondrion)
   Genes: MTHFD2

5. methenyltetrahydrifikate cyclohydrolase, mitochondrial, EC 1.5.1.15, 3.5.4.9
   H2O + 5,10-Methenyltetrahydrofolate ⇌ 10-Formyltetrahydrofolate + H+  (mitochondrion)
   Genes: MTHFD1L or MTHFD2

Subsystem: Folate Metabolism